AGORA2 Clostridium botulinum C str Eklund: Transport, extracellular
Organism: Clostridium botulinum C str Eklund
153 reactions and 85 genes.

- meso-2,6-Diaminoheptanedioate [extracellular space] + H+ [extracellular space] <=> meso-2,6-Diaminoheptanedioate [cytosol] + H+ [cytosol]. meso-2,6-Diaminoheptanedioate transport via proton symport, reversible, no gene assigned.
- 2-Hydroxyphenylacetate [extracellular space] + H+ [extracellular space] <=> 2-Hydroxyphenylacetate [cytosol] + H+ [cytosol]. 2-Hydroxyphenylacetate transport in via proton symport reversible, no gene assigned.
- 4-Aminobenzoate [extracellular space] + H+ [extracellular space] => 4-Aminobenzoate [cytosol] + H+ [cytosol]. 4-aminobenzoic acid transport via proton symport, no gene assigned.
- 5-Aminopentanoate [extracellular space] + H+ [extracellular space] <=> 5-Aminopentanoate [cytosol] + H+ [cytosol]. 5-Aminopentanoate transport via proton symport, no gene assigned.
- Acetaldehyde [extracellular space] <=> Acetaldehyde [cytosol]. Acetaldehyde Reversible Transport, no gene assigned. MetaNetX MNXR95212.
- N-acetyl-D-glucosamine [extracellular space] + Phosphoenolpyruvate [cytosol] => N-acetyl-D-glucosamine 6-phosphate(2-) [cytosol] + Pyruvate [cytosol]. N-Acetyl-D-glucosamine transport via PEP:Pyr PTS (EC 2.7.1.69), encoded by unknown genes and (CBC_RS09020 or CBC_RS11885) and unknown gene. MetaNetX MNXR81468.
- Acetate [extracellular space] <=> Acetate [cytosol]. acetate transporter, no gene assigned.
- Adenosylcobalamin [extracellular space] + ATP [cytosol] + H2O [cytosol] => Adenosylcobalamin [cytosol] + ADP [cytosol] + H+ [cytosol] + phosphate [cytosol]. Adenosylcobalamin transport via ABC system, encoded by CBC_RS04765 and CBC_RS04775 and CBC_RS04770. MetaNetX MNXR79875.
- L-alanyl-L-aspartate [extracellular space] + ATP [cytosol] + H2O [cytosol] => ADP [cytosol] + L-alanyl-L-aspartate [cytosol] + H+ [cytosol] + phosphate [cytosol]. L-alanyl-L-aspartate transport via ABC system, encoded by CBC_RS13045 or CBC_RS13035 or CBC_RS13040 or CBC_RS03260 or (CBC_RS04660 or CBC_RS13025). MetaNetX MNXR66728.
- L-alanyl-L-glutamine [extracellular space] + ATP [cytosol] + H2O [cytosol] => ADP [cytosol] + L-alanyl-L-glutamine [cytosol] + H+ [cytosol] + phosphate [cytosol]. L-alanyl-L-glutamine transport via ABC system, encoded by CBC_RS13045 or CBC_RS13035 or CBC_RS13040 or CBC_RS03260 or (CBC_RS13025 or CBC_RS04660). MetaNetX MNXR66733.
- L-alanyl-L-glutamate [extracellular space] + ATP [cytosol] + H2O [cytosol] => ADP [cytosol] + L-alanyl-L-glutamate [cytosol] + H+ [cytosol] + phosphate [cytosol]. L-alanyl-L-glutamate transport via ABC system, encoded by CBC_RS13045 or CBC_RS13035 or CBC_RS13040 or CBC_RS03260 or (CBC_RS13025 or CBC_RS04660). MetaNetX MNXR27782.
- L-alanylglycine [extracellular space] + ATP [cytosol] + H2O [cytosol] => ADP [cytosol] + L-alanylglycine [cytosol] + H+ [cytosol] + phosphate [cytosol]. L-alanylglycine transport via ABC system, encoded by CBC_RS13045 or CBC_RS13035 or CBC_RS13040 or CBC_RS03260 or (CBC_RS13025 or CBC_RS04660). MetaNetX MNXR66734.
- L-alanyl-L-histidine [extracellular space] + ATP [cytosol] + H2O [cytosol] => ADP [cytosol] + L-alanyl-L-histidine [cytosol] + H+ [cytosol] + phosphate [cytosol]. L-alanyl-L-histidine transport via ABC system, encoded by CBC_RS13045 or CBC_RS13035 or CBC_RS13040 or CBC_RS03260 or (CBC_RS13025 or CBC_RS04660). MetaNetX MNXR66735.
- L-alanyl-L-leucine [extracellular space] + ATP [cytosol] + H2O [cytosol] => ADP [cytosol] + L-alanyl-L-leucine [cytosol] + H+ [cytosol] + phosphate [cytosol]. L-alanyl-L-leucine transport via ABC system, encoded by CBC_RS13045 or CBC_RS13035 or CBC_RS13040 or CBC_RS03260 or (CBC_RS13025 or CBC_RS04660). MetaNetX MNXR66736.
- L-alanyl-L-threonine [extracellular space] + ATP [cytosol] + H2O [cytosol] => ADP [cytosol] + L-alanyl-L-threonine [cytosol] + H+ [cytosol] + phosphate [cytosol]. L-alanyl-L-threonine transport via ABC system, encoded by CBC_RS13045 or CBC_RS13035 or CBC_RS13040 or CBC_RS03260 or (CBC_RS04660 or CBC_RS13025). MetaNetX MNXR79909.
- L-alanine [extracellular space] + H+ [extracellular space] <=> L-alanine [cytosol] + H+ [cytosol]. L-Alanine Reversible Transport via Proton Symport, encoded by CBC_RS09150 or CBC_RS10210 or CBC_RS13975. MetaNetX MNXR95704.
- Arbutin [extracellular space] + Phosphoenolpyruvate [cytosol] => Arbutin 6-phosphate [cytosol] + Pyruvate [cytosol]. arbutin transport via PEP:Pyr PTS, encoded by unknown genes and (CBC_RS11885 or CBC_RS09020) and unknown gene. MetaNetX MNXR27756.
- L-arabinose [extracellular space] + ATP [cytosol] + H2O [cytosol] => ADP [cytosol] + L-arabinose [cytosol] + H+ [cytosol] + phosphate [cytosol]. L-arabinose transport via ABC system (EC 3.6.3.17), encoded by (CBC_RS07940 and unknown genes or CBC_RS07935. MetaNetX MNXR774.
- L-arginine [extracellular space] + H+ [extracellular space] <=> L-arginine [cytosol] + H+ [cytosol]. L-arganine reversible transport via proton symport, no gene assigned.
- Arsenobetaine [extracellular space] + ATP [cytosol] + H2O [cytosol] => ADP [cytosol] + Arsenobetaine [cytosol] + H+ [cytosol] + phosphate [cytosol]. arsenobetaine transport in via ABC system, encoded by CBC_RS06100 and CBC_RS06105 and CBC_RS06095. MetaNetX MNXR79898.
- Arsenobetaine [extracellular space] + H+ [extracellular space] <=> Arsenobetaine [cytosol] + H+ [cytosol]. arsenobetaine transport in via proton symport, encoded by CBC_RS09170. MetaNetX MNXR79899.
- arsenite [extracellular space] <=> arsenite [cytosol]. arsenite transport via diffusion, encoded by CBC_RS10965. MetaNetX MNXR854.
- arsenate [extracellular space] <=> arsenate [cytosol]. Arsenate transport via permease, encoded by CBC_RS10965. MetaNetX MNXR66725.
- L-aspartate [extracellular space] + H+ [extracellular space] <=> L-aspartate [cytosol] + H+ [cytosol]. L-aspartate reversible transport via proton symport, no gene assigned. MetaNetX MNXR873.
- (R)-3-hydroxybutyrate [extracellular space] <=> (R)-3-hydroxybutyrate [cytosol]. Transport of (R)-3-hydroxybutanoate [extraorganism-cytosol](passive), encoded by CBC_RS09055 or CBC_RS09050. MetaNetX MNXR29431.
- ATP [cytosol] + Biotin [extracellular space] + H2O [cytosol] => ADP [cytosol] + Biotin [cytosol] + H+ [cytosol] + phosphate [cytosol]. Biotin transport via ABC system, encoded by CBC_RS00455 or CBC_RS11730. MetaNetX MNXR27598.
- Butyrate [extracellular space] + H+ [extracellular space] <=> Butyrate [cytosol] + H+ [cytosol]. Butyrate Transport via Proton Symport, Reversible, no gene assigned. MetaNetX MNXR96353.
- calcium(2+) [extracellular space] + H+ [cytosol] => calcium(2+) [cytosol] + H+ [extracellular space]. Calcium transport via proton antiport, irreversible, no gene assigned. MetaNetX MNXR1036.
- ATP [cytosol] + Cob(I)alamin [extracellular space] + H2O [cytosol] => ADP [cytosol] + Cob(I)alamin [cytosol] + H+ [cytosol] + phosphate [cytosol]. Cob(1)alamin transport via ABC system (EC 3.6.3.33), encoded by CBC_RS04770 and unknown gene and CBC_RS04765 and CBC_RS04775. MetaNetX MNXR81871.
- ATP [cytosol] + Cob(II)alamin [extracellular space] + H2O [cytosol] => ADP [cytosol] + Cob(II)alamin [cytosol] + H+ [cytosol] + phosphate [cytosol]. Cob(II)alamin transport via ABC system, encoded by CBC_RS04770 and CBC_RS04775 and CBC_RS04765. MetaNetX MNXR79901.
- ATP [cytosol] + Cadmium [cytosol] + H2O [cytosol] => ADP [cytosol] + Cadmium [extracellular space] + H+ [cytosol] + phosphate [cytosol]. cadmium transport out via ABC system (EC 3.6.3.3, 3.6.3.46), encoded by CBC_RS07720 or CBC_RS02505. MetaNetX MNXR19981.
- ATP [cytosol] + L-cysteinylglycine [extracellular space] + H2O [cytosol] => ADP [cytosol] + L-cysteinylglycine [cytosol] + H+ [cytosol] + phosphate [cytosol]. L-cysteinylglycine transport via ABC system, encoded by CBC_RS13045 or CBC_RS13035 or CBC_RS13040 or CBC_RS03260 or (CBC_RS13025 or CBC_RS04660). MetaNetX MNXR1130.
- ATP [cytosol] + Choline [extracellular space] + H2O [cytosol] => ADP [cytosol] + Choline [cytosol] + H+ [cytosol] + phosphate [cytosol]. choline transport via ABC system, encoded by unknown genes and CBC_RS02330. MetaNetX MNXR1145.
- Choline [extracellular space] + H+ [extracellular space] <=> Choline [cytosol] + H+ [cytosol]. choline transport via proton symport, reversible, no gene assigned. MetaNetX MNXR1146.
- ATP [cytosol] + Choline sulfate [extracellular space] + H2O [cytosol] => ADP [cytosol] + Choline sulfate [cytosol] + H+ [cytosol] + phosphate [cytosol]. Choline ABC transport, encoded by CBC_RS02330 and unknown genes. MetaNetX MNXR1157.
- Citrate [extracellular space] + H+ [extracellular space] => Citrate [cytosol] + H+ [cytosol]. citrate transport in via proton symport, encoded by WP_003366660.1.
- CO2 [extracellular space] <=> CO2 [cytosol]. CO2 Transporter via Diffusion, no gene assigned. MetaNetX MNXR96810.
- Co2+ [cytosol] <=> Co2+ [extracellular space]. cobalt transport in/out via permease (no H+), encoded by CBC_RS12325 or CBC_RS12795. MetaNetX MNXR82021.
- ATP [cytosol] + L-Carnitine [extracellular space] + H2O [cytosol] => ADP [cytosol] + L-Carnitine [cytosol] + H+ [cytosol] + phosphate [cytosol]. L-carnitine transport via ABC system, encoded by CBC_RS02330 and unknown genes. MetaNetX MNXR93923.
- chromate [cytosol] + H+ [extracellular space] <=> chromate [extracellular space] + H+ [cytosol]. chromate transport out via proton antiport, encoded by CBC_RS03225 or CBC_RS03230. MetaNetX MNXR79905.
- ATP [cytosol] + crotonobetaine [extracellular space] + H2O [cytosol] => ADP [cytosol] + crotonobetaine [cytosol] + H+ [cytosol] + phosphate [cytosol]. Crotono-betaine ABC transport, encoded by CBC_RS06100 and CBC_RS06105 and CBC_RS06095. MetaNetX MNXR1315.
- L-cysteine [extracellular space] + H+ [extracellular space] <=> L-cysteine [cytosol] + H+ [cytosol]. L-cysteine reversible transport via proton symport, no gene assigned.
- D-alanine [extracellular space] + H+ [extracellular space] <=> D-alanine [cytosol] + H+ [cytosol]. D-Alanine Transport via Proton Symport, encoded by CBC_RS10210 or CBC_RS09150 or CBC_RS13975. MetaNetX MNXR97135.
- 2-Dehydro-3-deoxy-D-gluconate [extracellular space] + H+ [extracellular space] <=> 2-Dehydro-3-deoxy-D-gluconate [cytosol] + H+ [cytosol]. 2-dehydro-3-deoxy-D-gluconate transport via proton symport, reversible, encoded by CBC_RS00055. MetaNetX MNXR1483.
- ATP [cytosol] + Gemcitabine [extracellular space] + H2O [cytosol] => ADP [cytosol] + Gemcitabine [cytosol] + H+ [cytosol] + phosphate [cytosol]. Gemcitabine (2,2-difluorodeoxycytidine) Purine nucleoside ABC transporter, no gene assigned.
- 2,2-Difluorodeoxyuridine [cytosol] => 2,2-Difluorodeoxyuridine [extracellular space]. 2,2-Difluorodeoxyuridine export, no gene assigned.
- ATP [cytosol] + 2-deoxy-D-ribose [extracellular space] + H2O [cytosol] => ADP [cytosol] + 2-deoxy-D-ribose [cytosol] + H+ [cytosol] + phosphate [cytosol]. Deoxyribose transport via ABC system, encoded by CBC_RS05315 and (CBC_RS01625 or CBC_RS05325) and CBC_RS05320 and CBC_RS05330. MetaNetX MNXR53371.
- ATP [cytosol] + Fe2+ [extracellular space] + H2O [cytosol] => ADP [cytosol] + Fe2+ [cytosol] + H+ [cytosol] + phosphate [cytosol]. iron (II) transport via ABC system, encoded by CBC_RS06755 or CBC_RS07420. MetaNetX MNXR2211.
- ATP [cytosol] + Fe3+ [extracellular space] + H2O [cytosol] => ADP [cytosol] + Fe3+ [cytosol] + H+ [cytosol] + phosphate [cytosol]. iron (III) transport via ABC system (EC 3.6.3.30), no gene assigned. MetaNetX MNXR2227.
- Folate [extracellular space] + H+ [extracellular space] <=> Folate [cytosol] + H+ [cytosol]. Folate Transport via Proton Symport, no gene assigned. MetaNetX MNXR99612.
- Formate [extracellular space] <=> Formate [cytosol]. formate transport via diffusion, no gene assigned.
- D-Fructose [extracellular space] + Phosphoenolpyruvate [cytosol] => D-Fructose 1-phosphate [cytosol] + Pyruvate [cytosol]. D-fructose transport via PEP:Pyr PTS, encoded by unknown genes and (CBC_RS09020 or CBC_RS11885). MetaNetX MNXR82881.
- galactitol [extracellular space] + Phosphoenolpyruvate [cytosol] => Galactitol 1-phosphate [cytosol] + Pyruvate [cytosol]. Galactitol transport via PEP:Pyr PTS, encoded by unknown genes and (CBC_RS09020 or CBC_RS11885) and unknown gene. MetaNetX MNXR2532.
- ATP [cytosol] + D-Galactose [extracellular space] + H2O [cytosol] => ADP [cytosol] + D-Galactose [cytosol] + H+ [cytosol] + phosphate [cytosol]. D-galactose transport via ABC system (EC 3.6.3.17), no gene assigned. MetaNetX MNXR50923.
- D-Glucosamine [extracellular space] + Phosphoenolpyruvate [cytosol] => D-Glucosamine 6-phosphate [cytosol] + Pyruvate [cytosol]. D-glucosamine transport via PEP:Pyr PTS, encoded by unknown gene and (CBC_RS09020 or CBC_RS11885). MetaNetX MNXR2545.
- ATP [cytosol] + gamma-butyrobetaine [extracellular space] + H2O [cytosol] => ADP [cytosol] + gamma-butyrobetaine [cytosol] + H+ [cytosol] + phosphate [cytosol]. gbbtn[c] ABC transport, encoded by CBC_RS06100 and CBC_RS06095 and CBC_RS06105. MetaNetX MNXR93926.
- glycolaldehyde [extracellular space] <=> glycolaldehyde [cytosol]. Glycoaldehydye reversible transport, no gene assigned. MetaNetX MNXR2566.
- ATP [cytosol] + D-glucose [extracellular space] + H2O [cytosol] => ADP [cytosol] + D-glucose [cytosol] + H+ [cytosol] + phosphate [cytosol]. D-glucose transport via ABC system (EC 3.6.3.17), encoded by (CBC_RS07940 and unknown genes or CBC_RS07935. MetaNetX MNXR93922.
- D-glucose [extracellular space] + Phosphoenolpyruvate [cytosol] => D-Glucose 6-phosphate [cytosol] + Pyruvate [cytosol]. D-glucose transport via PEP:Pyr PTS, encoded by ((CBC_RS09030 or CBC_RS10620) and (CBC_RS09030 or CBC_RS10620) and (CBC_RS10620 or CBC_RS09030)) or ((CBC_RS09030 or CBC_RS10620) and unknown gene and (CBC_RS09020 or CBC_RS11885) and (CBC_RS09030 or CBC_RS10620) and (CBC_RS09030 or CBC_RS10620)). MetaNetX MNXR93928.
- L-glutamine [extracellular space] + H+ [extracellular space] <=> L-glutamine [cytosol] + H+ [cytosol]. L-glutamine reversible transport via proton symport, no gene assigned.
- L-glutamate [extracellular space] + H+ [extracellular space] <=> L-glutamate [cytosol] + H+ [cytosol]. L-glutamate transport via proton symport, reversible, encoded by CBC_RS00505. MetaNetX MNXR31615.
- ATP [cytosol] + Glycyl-L-asparagine [extracellular space] + H2O [cytosol] => ADP [cytosol] + Glycyl-L-asparagine [cytosol] + H+ [cytosol] + phosphate [cytosol]. Glycyl-L-asparagine transport via ABC system, encoded by CBC_RS13045 or CBC_RS13035 or CBC_RS13040 or CBC_RS03260 or (CBC_RS04660 or CBC_RS13025). MetaNetX MNXR66738.
- ATP [cytosol] + Glycyl-L-aspartate [extracellular space] + H2O [cytosol] => ADP [cytosol] + Glycyl-L-aspartate [cytosol] + H+ [cytosol] + phosphate [cytosol]. Glycyl-L-aspartate transport via ABC system, encoded by CBC_RS13045 or CBC_RS13035 or CBC_RS13040 or CBC_RS03260 or (CBC_RS13025 or CBC_RS04660). MetaNetX MNXR66732.
- ATP [cytosol] + glycine betaine [extracellular space] + H2O [cytosol] => ADP [cytosol] + glycine betaine [cytosol] + H+ [cytosol] + phosphate [cytosol]. Glycine betaine transport via ABC system, encoded by (CBC_RS06105 and CBC_RS06095 and CBC_RS06100) or CBC_RS02335 or CBC_RS06105. MetaNetX MNXR2744.
- glycine betaine [extracellular space] + H+ [extracellular space] <=> glycine betaine [cytosol] + H+ [cytosol]. Glycine betaine transport via proton symport, reversible, encoded by CBC_RS09170. MetaNetX MNXR2745.
- Glycerol 3-phosphate [extracellular space] + H+ [extracellular space] => Glycerol 3-phosphate [cytosol] + H+ [cytosol]. glycerol-3-phosphate transport in via proton symport irreversible, encoded by CBC_RS01365 or WP_003363463.1.
- ATP [cytosol] + Gly-Cys [extracellular space] + H2O [cytosol] => ADP [cytosol] + Gly-Cys [cytosol] + H+ [cytosol] + phosphate [cytosol]. Gly-Cys ABC transporter, encoded by CBC_RS13045 or CBC_RS13035 or CBC_RS13040 or CBC_RS03260 or (CBC_RS04660 or CBC_RS13025). MetaNetX MNXR29608.
- Glycerol [cytosol] <=> Glycerol [extracellular space]. Glycerol Transport via Channel, encoded by CBC_RS02440 or CBC_RS02455. MetaNetX MNXR100343.
- ATP [cytosol] + Glycyl-L-glutamine [extracellular space] + H2O [cytosol] => ADP [cytosol] + Glycyl-L-glutamine [cytosol] + H+ [cytosol] + phosphate [cytosol]. Glycyl-L-glutamine transport via ABC system, encoded by CBC_RS13045 or CBC_RS13035 or CBC_RS13040 or CBC_RS03260 or (CBC_RS13025 or CBC_RS04660). MetaNetX MNXR66739.
- ATP [cytosol] + Glycyl-L-glutamate [extracellular space] + H2O [cytosol] => ADP [cytosol] + Glycyl-L-glutamate [cytosol] + H+ [cytosol] + phosphate [cytosol]. Glycyl-L-glutamate transport via ABC system, encoded by CBC_RS13045 or CBC_RS13035 or CBC_RS13040 or CBC_RS03260 or (CBC_RS13025 or CBC_RS04660). MetaNetX MNXR66729.
- Glycylleucine [extracellular space] + H+ [extracellular space] => Glycylleucine [cytosol] + H+ [cytosol]. Transport of Glycylleucine by the Apical Pept1 Amino Acid Transporters, encoded by CBC_RS13045 or CBC_RS13035 or CBC_RS13040 or CBC_RS03260 or (CBC_RS04660 or CBC_RS13025). MetaNetX MNXR100350.
- ATP [cytosol] + Glycyl-L-methionine [extracellular space] + H2O [cytosol] => ADP [cytosol] + Glycyl-L-methionine [cytosol] + H+ [cytosol] + phosphate [cytosol]. Glycyl-L-methionine transport via ABC system, encoded by CBC_RS13045 or CBC_RS13035 or CBC_RS13040 or CBC_RS03260 or (CBC_RS04660 or CBC_RS13025). MetaNetX MNXR66730.
- ATP [cytosol] + Glycylphenylalanine [extracellular space] + H2O [cytosol] => ADP [cytosol] + Glycylphenylalanine [cytosol] + H+ [cytosol] + phosphate [cytosol]. Glycyl-L-phenylalanine transport via ABC system, encoded by CBC_RS13045 or CBC_RS13035 or CBC_RS13040 or CBC_RS03260 or (CBC_RS04660 or CBC_RS13025). MetaNetX MNXR29610.
- ATP [cytosol] + Glycylproline [extracellular space] + H2O [cytosol] => ADP [cytosol] + Glycylproline [cytosol] + H+ [cytosol] + phosphate [cytosol]. Glycyl-L-proline transport via ABC system, encoded by CBC_RS13045 or CBC_RS13035 or CBC_RS13040 or CBC_RS03260 or (CBC_RS13025 or CBC_RS04660). MetaNetX MNXR27780.
- ATP [cytosol] + Glycyl-L-tyrosine [extracellular space] + H2O [cytosol] => ADP [cytosol] + Glycyl-L-tyrosine [cytosol] + H+ [cytosol] + phosphate [cytosol]. Glycyl-L-tyrosine transport via ABC system, encoded by CBC_RS13045 or CBC_RS13035 or CBC_RS13040 or CBC_RS03260 or (CBC_RS13025 or CBC_RS04660). MetaNetX MNXR29611.
- Glycine [extracellular space] + H+ [extracellular space] <=> Glycine [cytosol] + H+ [cytosol]. Glycine Reversible Transport via Proton Symport, no gene assigned. MetaNetX MNXR100368.
- H2O [extracellular space] <=> H2O [cytosol]. H2O Transport via Diffusion, no gene assigned. MetaNetX MNXR98641.
- Hydrogen [cytosol] <=> Hydrogen [extracellular space]. hydrogen transport, no gene assigned. MetaNetX MNXR69200.
- ATP [cytosol] + H2O [cytosol] + Protoheme [extracellular space] => ADP [cytosol] + H+ [cytosol] + Protoheme [cytosol] + phosphate [cytosol]. Heme transport via ABC system (EC 3.6.3.41), no gene assigned. MetaNetX MNXR76153.
- ATP [cytosol] + H2O [cytosol] + Hg2+ [cytosol] => ADP [cytosol] + H+ [cytosol] + Hg2+ [extracellular space] + phosphate [cytosol]. Mercury (Hg+2) ABC transporter, encoded by CBC_RS07720 or CBC_RS02505. MetaNetX MNXR2956.
- H+ [extracellular space] + L-histidine [extracellular space] <=> H+ [cytosol] + L-histidine [cytosol]. L-histidine reversible transport via proton symport, no gene assigned. MetaNetX MNXR2972.
- 4-hydroxyphenylacetate [extracellular space] + H+ [extracellular space] <=> 4-hydroxyphenylacetate [cytosol] + H+ [cytosol]. hydroxyphenylacetate transport in via proton symporter, no gene assigned.
- Hypoxanthine [extracellular space] <=> Hypoxanthine [cytosol]. Hypoxanthine Transport, encoded by CBC_RS02105 or CBC_RS07105. MetaNetX MNXR100749.
- H+ [extracellular space] + L-isoleucine [extracellular space] <=> H+ [cytosol] + L-isoleucine [cytosol]. L-isoleucine reversible transport via proton symport, encoded by CBC_RS12300 or CBC_RS01220. MetaNetX MNXR3095.
- H+ [extracellular space] + indole-3-acetate [extracellular space] <=> H+ [cytosol] + indole-3-acetate [cytosol]. Indole-3-acetate transport in via proton symport reversible, no gene assigned.
- H+ [extracellular space] + L-leucine [extracellular space] <=> H+ [cytosol] + L-leucine [cytosol]. L-leucine reversible transport via proton symport, encoded by CBC_RS12300 or CBC_RS01220. MetaNetX MNXR3223.
- H+ [extracellular space] + L-lysine [extracellular space] <=> H+ [cytosol] + L-lysine [cytosol]. L-lysine reversible transport via proton symport, encoded by CBC_RS05990. MetaNetX MNXR3355.
- H+ [extracellular space] + L-lactate [extracellular space] <=> H+ [cytosol] + L-lactate [cytosol]. L-Lactate Reversible Transport via Proton Symport, encoded by CBC_RS06670. MetaNetX MNXR101277.
- ATP [cytosol] + H2O [cytosol] + Maltohexaose [extracellular space] => ADP [cytosol] + H+ [cytosol] + Maltohexaose [cytosol] + phosphate [cytosol]. maltohexaose transport via ABC system, encoded by CBC_RS07945 or CBC_RS07950 or CBC_RS07935. MetaNetX MNXR55687.
- ATP [cytosol] + H2O [cytosol] + maltotriose [extracellular space] => ADP [cytosol] + H+ [cytosol] + maltotriose [cytosol] + phosphate [cytosol]. Maltotriose transport via ABC system (EC 3.6.3), encoded by CBC_RS07950 and CBC_RS07935 and CBC_RS07945 and unknown gene. MetaNetX MNXR55689.
- ATP [cytosol] + H2O [cytosol] + Maltose [extracellular space] => ADP [cytosol] + H+ [cytosol] + Maltose [cytosol] + phosphate [cytosol]. maltose transport via ABC system (EC 3.6.3.19), encoded by CBC_RS07935 or unknown genes and CBC_RS07940) or CBC_RS07935 or (CBC_RS07950 and CBC_RS07945 and unknown gene). MetaNetX MNXR3403.
- Maltose [extracellular space] + Phosphoenolpyruvate [cytosol] => Maltose 6-phosphate [cytosol] + Pyruvate [cytosol]. maltose transport via PEP:Pyr PTS, encoded by unknown genes and (CBC_RS11885 or CBC_RS09020) and unknown gene. MetaNetX MNXR3404.
- ATP [cytosol] + H2O [cytosol] + D-Mannose [extracellular space] => ADP [cytosol] + H+ [cytosol] + D-Mannose [cytosol] + phosphate [cytosol]. mannose transport via ABC transporter, no gene assigned.
- D-Mannose [extracellular space] + Phosphoenolpyruvate [cytosol] => D-Mannose 6-phosphate [cytosol] + Pyruvate [cytosol]. D-mannose transport via PEP:Pyr PTS, encoded by unknown gene and (CBC_RS09020 or CBC_RS11885) and unknown genes. MetaNetX MNXR3429.
- ATP [cytosol] + H2O [cytosol] + L-methionyl-L-alanine [extracellular space] => ADP [cytosol] + H+ [cytosol] + L-methionyl-L-alanine [cytosol] + phosphate [cytosol]. L-methionyl-L-alanine transport via ABC system, encoded by CBC_RS13045 or CBC_RS13035 or CBC_RS13040 or CBC_RS03260 or (CBC_RS04660 or CBC_RS13025). MetaNetX MNXR79907.
- ATP [cytosol] + H2O [cytosol] + D-Methionine [extracellular space] => ADP [cytosol] + H+ [cytosol] + D-Methionine [cytosol] + phosphate [cytosol]. D-methionine transport via ABC system, encoded by CBC_RS05440 and unknown gene and (CBC_RS05430 or WP_043989229.1). MetaNetX MNXR3489.
- ATP [cytosol] + H2O [cytosol] + L-Methionine Sulfoxide [extracellular space] => ADP [cytosol] + H+ [cytosol] + L-Methionine Sulfoxide [cytosol] + phosphate [cytosol]. L-methionine S-oxide transport via ABC system, encoded by CBC_RS05440 and unknown gene and (WP_043989229.1 or CBC_RS05430). MetaNetX MNXR3496.
- ATP [cytosol] + H2O [cytosol] + L-methionine-R-sulfoxide [extracellular space] => ADP [cytosol] + H+ [cytosol] + L-methionine-R-sulfoxide [cytosol] + phosphate [cytosol]. L-methionine R-oxide transport via ABC system, encoded by (WP_043989229.1 or CBC_RS05430) and unknown gene and CBC_RS05440. MetaNetX MNXR27805.
- ATP [cytosol] + H2O [cytosol] + L-methionine [extracellular space] => ADP [cytosol] + H+ [cytosol] + L-methionine [cytosol] + phosphate [cytosol]. L-methionine transport via ABC system, encoded by (CBC_RS05430 or WP_043989229.1) and unknown gene and CBC_RS05440. MetaNetX MNXR3503.
- H+ [extracellular space] + L-methionine [extracellular space] <=> H+ [cytosol] + L-methionine [cytosol]. L-methionine reversible transport via proton symport, no gene assigned.
- Menaquinone 7 [extracellular space] => Menaquinone 7 [cytosol]. Menaquinone secretion (menaquinone 7), no gene assigned. MetaNetX MNXR80882.
- D-Mannitol [extracellular space] + Phosphoenolpyruvate [cytosol] => D-Mannitol 1-phosphate [cytosol] + Pyruvate [cytosol]. mannitol transport via PEP:Pyr PTS, encoded by unknown genes and (CBC_RS11885 or CBC_RS09020) and unknown genes. MetaNetX MNXR38088.
- H+ [extracellular space] + Mn2+ [extracellular space] => H+ [cytosol] + Mn2+ [cytosol]. manganese transport in via proton symport, no gene assigned. MetaNetX MNXR69476.
- H+ [cytosol] + Nicotinate [cytosol] <=> H+ [extracellular space] + Nicotinate [extracellular space]. Nicotinic acid transport by proton symport reversible, no gene assigned.
- H+ [extracellular space] + Sodium [cytosol] <=> H+ [cytosol] + Sodium [extracellular space]. Sodium Proton Antiporter (H:Na Is 1:1), encoded by CBC_RS05205 or (unknown gene and CBC_RS05205). MetaNetX MNXR101803.
- Ammonium [extracellular space] <=> Ammonium [cytosol]. Transport of Ammonium ion (EC 3.2.1.18), no gene assigned. MetaNetX MNXR82602.
- O2 [extracellular space] => O2 [cytosol]. O2 transport in via diffusion, no gene assigned.
- H+ [extracellular space] + phenylacetate [extracellular space] <=> H+ [cytosol] + phenylacetate [cytosol]. phenylacetate transport in via proton symporter, no gene assigned.
- ATP [cytosol] + H2O [cytosol] + Lead [cytosol] => ADP [cytosol] + H+ [cytosol] + Lead [extracellular space] + phosphate [cytosol]. Lead (Pb+2) ABC transporter, encoded by CBC_RS02505 or CBC_RS07720. MetaNetX MNXR94339.
- H+ [extracellular space] + p-Cresol [extracellular space] <=> H+ [cytosol] + p-Cresol [cytosol]. p-cresol transport via proton symport, no gene assigned.
- H+ [extracellular space] + L-phenylalanine [extracellular space] <=> H+ [cytosol] + L-phenylalanine [cytosol]. L-phenylalanine reversible transport via proton symport, no gene assigned. MetaNetX MNXR29122.
- ATP [cytosol] + H2O [cytosol] + phosphate [extracellular space] => ADP [cytosol] + H+ [cytosol] + 2 phosphate [cytosol]. phosphate transport via ABC system (EC 3.6.3.27), encoded by CBC_RS07130 and CBC_RS07135 and CBC_RS07145 and CBC_RS07140. MetaNetX MNXR4293.
- 3 Sodium [extracellular space] + phosphate [extracellular space] => 3 Sodium [cytosol] + phosphate [cytosol]. PIt7ir, encoded by CBC_RS11890.
- ATP [cytosol] + H2O [cytosol] + (R)-Pantothenate [extracellular space] => ADP [cytosol] + H+ [cytosol] + phosphate [cytosol] + (R)-Pantothenate [cytosol]. Pantothenate transport via ECF transporter, no gene assigned.
- ATP [cytosol] + H2O [cytosol] + L-proline [extracellular space] => ADP [cytosol] + H+ [cytosol] + phosphate [cytosol] + L-proline [cytosol]. L-proline transport via ABC system, encoded by CBC_RS02335. MetaNetX MNXR4453.
- H+ [extracellular space] + L-proline [extracellular space] <=> H+ [cytosol] + L-proline [cytosol]. L-Proline Reversible Transport via Proton Symport, no gene assigned. MetaNetX MNXR103211.
- ATP [cytosol] + H2O [cytosol] + Putrescine [extracellular space] => ADP [cytosol] + H+ [cytosol] + phosphate [cytosol] + Putrescine [cytosol]. Putrescine-ABC transport (EC 3.6.3.31), encoded by unknown gene and CBC_RS01715 and CBC_RS01700 and CBC_RS01710 and unknown genes and CBC_RS01705. MetaNetX MNXR29076.
- ATP [cytosol] + H2O [cytosol] + Pyridoxamine [extracellular space] => ADP [cytosol] + H+ [cytosol] + phosphate [cytosol] + Pyridoxamine [cytosol]. Pyridoxamine transport via ECF transporter, no gene assigned.
- H+ [extracellular space] + Riboflavin [extracellular space] <=> H+ [cytosol] + Riboflavin [cytosol]. riboflavin transport in via proton symport reversible, encoded by CBC_RS02955. MetaNetX MNXR4624.
- Phosphoenolpyruvate [cytosol] + Salicin [extracellular space] => Pyruvate [cytosol] + Salicin 6-phosphate [cytosol]. salicin transport via PEP:Pyr PTS, encoded by (CBC_RS11885 or CBC_RS09020) and unknown genes. MetaNetX MNXR55898.
- Phosphoenolpyruvate [cytosol] + D-glucitol [extracellular space] => Pyruvate [cytosol] + D-Sorbitol 6-phosphate [cytosol]. D sorbitol transport via PEPPyr PTS, encoded by unknown genes and (CBC_RS11885 or CBC_RS09020) and unknown genes. MetaNetX MNXR4785.
- H+ [extracellular space] + L-serine [extracellular space] <=> H+ [cytosol] + L-serine [cytosol]. L-serine reversible transport via proton symport, no gene assigned. MetaNetX MNXR104352.
- H+ [extracellular space] + Skatole, methylindole [extracellular space] <=> H+ [cytosol] + Skatole, methylindole [cytosol]. Skatole transport via proton symport reversible, no gene assigned.
- H+ [extracellular space] + sulfate [extracellular space] <=> H+ [cytosol] + sulfate [cytosol]. sulfate transport in via proton symport, encoded by CBC_RS01950. MetaNetX MNXR4870.
- ATP [cytosol] + H2O [cytosol] + Spermidine [extracellular space] => ADP [cytosol] + H+ [cytosol] + phosphate [cytosol] + Spermidine [cytosol]. spermidine transport via ABC system (EC 3.6.3.31), encoded by unknown gene and CBC_RS01715 and CBC_RS01710 and CBC_RS01700 and unknown gene and CBC_RS01705 and unknown gene. MetaNetX MNXR29075.
- Succinate [cytosol] <=> Succinate [extracellular space]. Succinate transport via diffusion, no gene assigned.
- Phosphoenolpyruvate [cytosol] + Sucrose [extracellular space] => Pyruvate [cytosol] + Sucrose 6-phosphate [cytosol]. sucrose transport via PEP:Pyr PTS (EC 2.7.1.69), encoded by (CBC_RS11885 or CBC_RS09020) and unknown genes. MetaNetX MNXR4963.
- H+ [cytosol] + Thiamin [extracellular space] <=> H+ [extracellular space] + Thiamin [cytosol]. Thiamine Transport in via Proton Antiport, no gene assigned. MetaNetX MNXR104829.
- H+ [extracellular space] + L-threonine [extracellular space] <=> H+ [cytosol] + L-threonine [cytosol]. L-threonine reversible transport via proton symport, no gene assigned. MetaNetX MNXR5067.
- H+ [extracellular space] + trimethylamine [extracellular space] <=> H+ [cytosol] + trimethylamine [cytosol]. Trimethylamine transport via proton symport, reversible, no gene assigned.
- Phosphoenolpyruvate [cytosol] + Trehalose [extracellular space] => Pyruvate [cytosol] + alpha,alpha-Trehalose 6-phosphate [cytosol]. trehalose transport via PEP:Pyr PTS (EC 2.7.1.69), encoded by unknown gene and (CBC_RS09020 or CBC_RS11885) and unknown genes. MetaNetX MNXR5126.
- H+ [extracellular space] + L-tryptophan [extracellular space] <=> H+ [cytosol] + L-tryptophan [cytosol]. L-tryptophan reversible transport via proton symport, encoded by CBC_RS05200. MetaNetX MNXR5145.
- H+ [extracellular space] + L-tyrosine [extracellular space] <=> H+ [cytosol] + L-tyrosine [cytosol]. L-tyrosine reversible transport via proton symport, no gene assigned. MetaNetX MNXR5180.
- H+ [extracellular space] + uracil [extracellular space] <=> H+ [cytosol] + uracil [cytosol]. uracil transport in via proton symport reversible, encoded by CBC_RS05475. MetaNetX MNXR5294.
- Urea [extracellular space] <=> Urea [cytosol]. Urea Transport via Facilitate Diffusion, no gene assigned. MetaNetX MNXR105156.
- H+ [extracellular space] + L-valine [extracellular space] <=> H+ [cytosol] + L-valine [cytosol]. L-valine reversible transport via proton symport, encoded by CBC_RS01220 or CBC_RS12300. MetaNetX MNXR5323.
- ATP [cytosol] + H2O [cytosol] + Zinc [extracellular space] => ADP [cytosol] + H+ [cytosol] + phosphate [cytosol] + Zinc [cytosol]. zinc transport via ABC system (EC 3.6.3.5), encoded by CBC_RS08155 and CBC_RS08160 and CBC_RS03235. MetaNetX MNXR5385.
- L-glutamate [extracellular space] + Sodium [extracellular space] => L-glutamate [cytosol] + Sodium [cytosol]. Major Facilitator (Mfs) Tcdb:2.A.18.6.3, encoded by CBC_RS00505 or WP_003365947.1 or CBC_RS04850.
- Chloride [extracellular space] <=> Chloride [cytosol]. Major Facilitator(MFS) TCDB:2.A.1.14.6, encoded by WP_039283505.1. MetaNetX MNXR1218.
- 7-Aminoclonazepam [extracellular space] <=> 7-Aminoclonazepam [cytosol]. 7-Aminoclonazepam transport, reversible, hypothetical reaction, no gene assigned.
- 7-Amino Nitrozepam [extracellular space] <=> 7-Amino Nitrozepam [cytosol]. 7-Amino Nitrozepam transport, reversible, hypothetical reaction, no gene assigned.
- Chloramphenicol [extracellular space] <=> Chloramphenicol [cytosol]. Chloramphenicol transport, reversible, hypothetical reaction, no gene assigned.
- Clonazepam [extracellular space] <=> Clonazepam [cytosol]. Clonazepam transport, reversible, hypothetical reaction, no gene assigned.
- Nitrosochloramphenicol [extracellular space] <=> Nitrosochloramphenicol [cytosol]. Nitrosochloramphenicol transport, reversible, hypothetical reaction, no gene assigned.
- Nitrazepam, Benzalin, Neozepam [extracellular space] <=> Nitrazepam, Benzalin, Neozepam [cytosol]. Nitrazepam transport, reversible, hypothetical reaction, no gene assigned.
- ATP [cytosol] + Cu2+ [extracellular space] + H2O [cytosol] => ADP [cytosol] + Cu2+ [cytosol] + H+ [cytosol] + phosphate [cytosol]. Copper transport via ABC system (EC 3.6.3.4), encoded by CBC_RS07720 or CBC_RS02505 or WP_003365933.1. MetaNetX MNXR19990.
- ATP [cytosol] + Cu2+ [cytosol] + H2O [cytosol] => ADP [cytosol] + Cu2+ [extracellular space] + H+ [cytosol] + phosphate [cytosol]. Copper export via ATPase (EC 3.6.3, 3.6.3.4), encoded by CBC_RS07720 or CBC_RS02505 or WP_003365933.1. MetaNetX MNXR19990.
- potassium [extracellular space] <=> potassium [cytosol]. potassium transport via uniport reversible (facilitated diffusion), no gene assigned. MetaNetX MNXR3189.
- H+ [extracellular space] + potassium [cytosol] => H+ [cytosol] + potassium [extracellular space]. potassium proton antiporter irreversible, encoded by CBC_RS13830 or CBC_RS13825.
- ATP [cytosol] + H2O [cytosol] + magnesium [extracellular space] => ADP [cytosol] + H+ [cytosol] + magnesium [cytosol] + phosphate [cytosol]. magnesium transport via ABC system (EC 3.6.3.2), no gene assigned. MetaNetX MNXR3513.
- magnesium [cytosol] <=> magnesium [extracellular space]. magnesium transport in/out via permease (no H+), encoded by (WP_003365811.1 or WP_003368091.1) or (CBC_RS12795 or CBC_RS12325). MetaNetX MNXR3516.
- ATP [cytosol] + H2O [cytosol] + D-ribose [cytosol] => ADP [cytosol] + H+ [cytosol] + phosphate [cytosol] + D-ribose [extracellular space]. D-ribose transport out via ABC system, encoded by CBC_RS05315 and (CBC_RS01625 or CBC_RS05325) and CBC_RS05320 and CBC_RS05330. MetaNetX MNXR69860.
- ATP [cytosol] + H2O [cytosol] + D-ribose [extracellular space] => ADP [cytosol] + H+ [cytosol] + phosphate [cytosol] + D-ribose [cytosol]. D-ribose transport via ABC system (EC 3.6.3.17), encoded by CBC_RS05330 and CBC_RS05320 and CBC_RS05315 and (CBC_RS05325 or CBC_RS01625). MetaNetX MNXR69860.